One subsystem of bigg_universe (cdanielmachado/carveme), a genome-scale metabolic model of an organism or community that the file does not name: 26 reactions.
The model file names no subsystems; reactions are grouped by the subsystem or pathway that their identifiers have in BiGG, VMH, KEGG or MetaCyc, so a group may be only a fragment of its pathway.

reaction | equation | compartment | EC | gene rule | PMID
N-acetylgalactosamine kinase | N-Acetyl-D-galactosamine + ATP <=> N-Acetyl-D-galactosamine 1-phosphate + ADP + H+ | cytosol | 2.7.1.157, 2.7.1.162 | - | -
N-acetylgalactosamine kinase (ITP) | N-Acetyl-D-galactosamine + ITP <=> N-Acetyl-D-galactosamine 1-phosphate + H+ + IDP | cytosol | - | - | -
UDP-N-acetylgalactosamine diphosphorylase | N-Acetyl-D-galactosamine 1-phosphate + H+ + UTP <=> Diphosphate + UDP-N-acetyl-D-galactosamine | cytosol | 2.7.7.83 | - | -
UDP-N-acetylglucosamine 4-epimerase | UDP-N-acetyl-D-glucosamine <=> UDP-N-acetyl-D-galactosamine | cytosol | 5.1.3.2, 5.1.3.7 | - | -
Glycolysis / Glyconeogenesis EC:2.7.1.1 | D-Glucosamine + ITP <=> D-Glucosamine 6-phosphate + H+ + IDP | cytosol | 2.7.1.1 | - | -
Hexokinase (D-glucosamine:ATP) | ATP + D-Glucosamine <=> ADP + D-Glucosamine 6-phosphate + H+ | cytosol | 2.7.1.1, 2.7.1.8 | - | -
Glycolysis / Glyconeogenesis EC:2.7.1.1 | DATP + D-Glucosamine <=> DADP + D-Glucosamine 6-phosphate + H+ | cytosol | 2.7.1.1 | - | -
N-Acetylneuraminate 9-phosphate pyruvate-lyase (pyruvate-phosphorylating) | N-Acetyl-D-mannosamine 6-phosphate + H2O + Phosphoenolpyruvate <=> N-Acetylneuraminate 9-phosphate + Phosphate | cytosol | 2.5.1.57 | - | -
N-Acetylneuraminate 9-phosphate phosphohydrolase | N-Acetylneuraminate 9-phosphate + H2O <=> N-Acetylneuraminate + Phosphate | cytosol | 3.1.3.29 | - | -
CTP:N-acylneuraminate cytidylyltransferase | N-Acetylneuraminate + CTP <=> CMP-N-acetylneuraminate + Diphosphate | cytosol | 2.7.7.43 | - | -
CMP-N-acetylneuraminate monooxygenase, NADH | CMP-N-acetylneuraminate + H+ + Nicotinamide adenine dinucleotide phosphate - reduced + O2 <=> CMP-N-glycoloylneuraminate + H2O + Nicotinamide adenine dinucleotide phosphate | cytosol | - | - | -
CMP-N-acetylneuraminate monooxygenase, NADPH | CMP-N-acetylneuraminate + H+ + Nicotinamide adenine dinucleotide - reduced + O2 <=> CMP-N-glycoloylneuraminate + H2O + Nicotinamide adenine dinucleotide | cytosol | 1.14.18.2 | - | -
N-Acetylneuraminate 9-phosphate pyruvate-lyase (pyruvate-phosphorylating) | H2O + D-Mannose 6-phosphate + Phosphoenolpyruvate <=> 2-keto-3-deoxy-D-glycero-D-galactononic acid 9-phosphate + Phosphate | cytosol | - | - | -
2-keto-3deoxy-D-glycero-D-galactononic acid phosphohydrolase | H2O + 2-keto-3-deoxy-D-glycero-D-galactononic acid 9-phosphate <=> 2-keto-3-deoxy-D-glycero-D-galactononic acid + Phosphate | cytosol | - | - | -
CHTNASE | Chtn c + 2 H2O <=> 3 N-Acetyl-D-glucosamine | cytosol | - | - | -
N-acetylglucosamine 2-epimerase | N-Acetyl-D-glucosamine <=> N-Acetyl-D-mannosamine | cytosol | 5.1.3.8 | - | -
UDP-N-acetyl-D-glucosamine 2-epimerase (Hydrolysis) | H2O + UDP-N-acetyl-D-glucosamine <=> N-Acetyl-D-mannosamine + H+ + UDP | cytosol | 3.2.1.183, 5.1.3.14, 5.1.3.7 | - | -
Chitinase, extracellular | Chtn c + 2 H2O <=> 3 N-Acetyl-D-glucosamine | extracellular space | - | - | -
CMP sialic acid synthase, nuclear | N-Acetylneuraminate + CTP <=> CMP-N-acetylneuraminate + Diphosphate | nucleus | 2.7.7.43 | - | -
UDP-D-Glucuronate Carboxy-Lyase (UDP-D-Xylose-Forming) | H+ + UDP-D-glucuronate <=> CO2 + UDP-D-xylose | endoplasmic reticulum | - | - | -
UAGDP2 | D-Glucosamine 1-phosphate + H+ + UTP <=> Diphosphate + UDP-glucosamine | cytosol | - | - | -
UDP-N-acetyl-D-glucosamine 2-epimerase Aminosugars metabolism EC:5.1.3.14 | H2O + UDP-N-acetyl-D-glucosamine <=> N-Acetyl-D-mannosamine + H+ + UDP | endoplasmic reticulum | 3.2.1.183, 5.1.3.14, 5.1.3.7 | - | -
GDP-L-fucose:NADP+ 4-oxidoreductase (3,5-epimerizing) Fructose and mannose metabolism EC:1.1.1.271 | GDP-4-dehydro-6-deoxy-D-mannose + H+ + Nicotinamide adenine dinucleotide - reduced <=> GDP-L-fucose + Nicotinamide adenine dinucleotide | cytosol | 1.1.1.271 | - | -
EC:3.2.1.14 | 2 Chtn c + H2O <=> 3 Chitobiose | extracellular space | - | - | -
Transport reaction | Chitobiose [extracellular space] <=> Chitobiose [lysosome] | several | - | - | -
Beta-N-acetylhexosaminidase Aminosugars metabolism EC:3.2.1.52 | Chitobiose + H2O <=> 2 N-Acetyl-D-glucosamine | lysosome | 3.2.1.52 | - | -

Subsystem: Aminosugar metabolism